Glutamate metabolism in Escherichia coli P0302293 6
Subsystem of AGORA2 Escherichia coli P0302293 6, a genome-scale metabolic model of Escherichia coli P0302293 6, version 2.01. It holds 11 reactions and 24 genes.

reaction | equation | compartment | EC | gene rule | PMID
GLUR: glutamate racemase | D-Glutamate ⇌ L-glutamate | cytosol | 5.1.1.3 | 1116076.3.2700.peg or 1116076.3.4367.peg | -
ABTAr: 4-aminobutyrate transaminase | 4-Aminobutanoate + 2-Oxoglutarate ⇌ L-glutamate + Succinic semialdehyde | cytosol | 2.6.1.19 | ECP03022936_RS10205 or ECP03022936_RS16800 | -
ALATA_L: L-Alanine Transaminase | 2-Oxoglutarate + L-alanine ⇌ L-glutamate + Pyruvate | cytosol | 2.6.1.2 | 1116076.3.2550.peg | -
GLNS: Glutamine Synthetase | ATP + L-glutamate + Ammonium → ADP + L-glutamine + H+ + phosphate | cytosol | 6.3.1.2 | 1116076.3.4259_18.peg | -
GLUN: glutaminase | L-glutamine + H2O → L-glutamate + Ammonium | cytosol | 1.4.1.13, 1.4.7.1, 3.5.1.2, 3.5.1.38, 4.3.3.6, 6.3.4.2, 6.3.5.2, 6.3.5.4, 6.3.5.5 | 1116076.3.1738.peg or 1116076.3.532.peg | -
GLUDC: Glutamate Decarboxylase | L-glutamate + H+ → 4-Aminobutanoate + CO2 | cytosol | 4.1.1.15 | ECP03022936_RS27785 or ECP03022936_RS05935 or ECP03022936_RS15945 or ECP03022936_RS16155 or ECP03022936_RS26700 or ECP03022936_RS05940 | -
GLUDy: glutamate dehydrogenase (NADP) | L-glutamate + H2O + NADP+ ⇌ 2-Oxoglutarate + H+ + NADPH + Ammonium | cytosol | 1.4.1.4 | 1116076.3.1955_8.peg | -
GLUOX: L-Glutamate:NADP+ oxidoreductase (transaminating) | 2 L-glutamate + NADP+ ⇌ 2-Oxoglutarate + L-glutamine + H+ + NADPH | cytosol | 1.4.1.13 | ECP03022936_RS07095 and (ECP03022936_RS07090 or ECP03022936_RS10525) | -
GLUSx: glutamate synthase (NADH2) | 2-Oxoglutarate + L-glutamine + H+ + NADH → 2 L-glutamate + NAD+ | cytosol | 1.4.1.13 | 1116076.3.2722_2.peg or 1116076.3.2873_2.peg or 1116076.3.3194_2.peg or 1116076.3.3630_1.peg or 1116076.3.3631_2.peg | -
P5CD: 1-pyrroline-5-carboxylate dehydrogenase | 1-Pyrroline-5-carboxylate + 2 H2O + NAD+ → L-glutamate + H+ + NADH | cytosol | 1.5.1.12 | ECP03022936_RS18560 | -
PUTA3: 1-pyrroline-5-carboxylate dehydrogenase | L-Glutamate 5-semialdehyde + H2O + NAD+ → L-glutamate + 2 H+ + NADH | cytosol | 1.5.1.12 | ECP03022936_RS18560 | -

Genes: ECP03022936_RS10205, ECP03022936_RS16800, 1116076.3.2550.peg, 1116076.3.4259_18.peg, ECP03022936_RS27785, ECP03022936_RS05935, ECP03022936_RS15945, ECP03022936_RS16155, ECP03022936_RS26700, ECP03022936_RS05940, 1116076.3.1955_8.peg, 1116076.3.1738.peg, 1116076.3.532.peg, ECP03022936_RS07095, ECP03022936_RS07090, ECP03022936_RS10525, 1116076.3.2700.peg, 1116076.3.4367.peg, 1116076.3.2722_2.peg, 1116076.3.2873_2.peg, 1116076.3.3194_2.peg, 1116076.3.3630_1.peg, 1116076.3.3631_2.peg, ECP03022936_RS18560